AGORA2 Staphylococcus aureus M1229: Vitamin B12 metabolism
Organism: Staphylococcus aureus M1229
11 reactions and 3 genes.

1. Cobinamide adenyltransferase (CBIAT), EC 2.5.1.17
   ATP + Cobinamide + H+ <-> Adenosyl cobinamide + triphosphate(5-)  (cytosol)

2. Adenosyl cobinamide kinase (ADOCBIK), EC 2.7.1.156
   Adenosyl cobinamide + ATP -> Adenosyl cobinamide phosphate + ADP + H+  (cytosol)

3. Adenosyl cobinamide phosphate guanyltransferase (ACBIPGT), EC 2.7.1.156
   Adenosyl cobinamide phosphate + GTP + H+ -> Adenosine-GDP-cobinamide + Diphosphate  (cytosol)

4. Adenosylcobalamin 5-phosphate synthase (ADOCBLS), EC 3.1.3.73
   Adenosine-GDP-cobinamide + N1-(alpha-D-ribosyl)-5,6-dimethylbenzimidazole -> Adenosylcobalamin + GMP + H+  (cytosol)

5. cob(I)alamin adenosyltransferase (CBLAT), EC 2.5.1.17
   ATP + Cob(I)alamin + H+ <-> Adenosylcobalamin + triphosphate(5-)  (cytosol)

6. Oxygen Independent coproporphyrinogen-III oxidase (CPPPGO2), EC 1.3.99.22
   2 S-Adenosyl-L-methionine + Coproporphyrinogen III -> 2 CO2 + 2 5-Deoxyadenosine + 2 L-methionine + Protoporphyrinogen IX  (cytosol)

7. alpha-ribazole 5-phosphate phosphatase (RZ5PP), EC 3.1.3.-
   N1-(5-Phospho-alpha-D-ribosyl)-5,6-dimethylbenzimidazole + H2O -> phosphate + N1-(alpha-D-ribosyl)-5,6-dimethylbenzimidazole  (cytosol)

8. S adenosyl L methionine uroporphyrinogen III C methyltransferase (UPP3MT3)
   S-Adenosyl-L-methionine + Uroporphyrinogen III <-> S-Adenosyl-L-homocysteine + H+ + Precorrin 1  (cytosol)
   Genes: U7A_RS11475

9. S adenosyl L methionine precorrin 1 C methyltransferase (P1CM)
   S-Adenosyl-L-methionine + Precorrin 1 <-> S-Adenosyl-L-homocysteine + dihydrosirohydrochlorin  (cytosol)
   Genes: U7A_RS11475

10. sirohydrochlorin dehydrogenase (NAD) (SHCHD2), EC 1.3.1.76, 2.1.1.107
   dihydrosirohydrochlorin + NAD+ -> H+ + NADH + sirohydrochlorin  (cytosol)
   Genes: 1158478.3.1492_2.peg or 1158478.3.1709_1.peg

11. sirohydrochlorin ferrochelatase (SHCHF), EC 2.1.1.107, 1.3.1.76, 4.99.1.4
   Fe2+ + sirohydrochlorin -> 3 H+ + Siroheme  (cytosol)